AGORA2 Butyricimonas virosa ERR2221144: Cholesterol metabolism
Organism: Butyricimonas virosa ERR2221144
4 reactions and 2 genes.

- Dimethylallyl diphosphate + Isopentenyl diphosphate -> Geranyl diphosphate + Diphosphate in the cytosol. Dimethylallyltranstransferase (EC 2.5.1.1), encoded by unknown genes and ERR2221144.contigs.RAST.CDS.3928. Rhea 22411; KEGG R01658; MetaNetX MNXR97512.
- Geranyl diphosphate + Isopentenyl diphosphate -> Farnesyl diphosphate + Diphosphate in the cytosol. Geranyltranstransferase (EC 2.5.1.10), encoded by unknown gene and ERR2221144.contigs.RAST.CDS.3928 and unknown genes. Rhea 19364; KEGG R02003; MetaNetX MNXR99634.
- Farnesyl diphosphate + Isopentenyl diphosphate -> 2-trans,6-trans,10-trans-geranylgeranyl diphosphate(3-) + Diphosphate in the cytosol. Farnesyltranstransferase (EC 2.5.1.29), encoded by ERR2221144.contigs.RAST.CDS.3928. MetaNetX MNXR55435.
- Farnesyl diphosphate + Isopentenyl diphosphate -> Diphosphate + trans,trans,cis-Geranylgeranyl diphosphate in the cytosol. Farnesyltranstransferase (Trans, Trans, Cis-Geranylgeranyl Diphosphate-Generating) (EC 2.5.1.-), encoded by ERR2221144.contigs.RAST.CDS.854. MetaNetX MNXR99666.

Genes: ERR2221144.contigs.RAST.CDS.3928, ERR2221144.contigs.RAST.CDS.854